A KEGG organism pathway
Organism: Burkholderia vietnamiensis LMG 10929 (Prokaryotes > Bacteria > Betaproteobacteria > Burkholderia)
The steps and any description are KEGG's general ones. This genome's genes are matched to them by orthology.

## Reactions
- UDP-glucose => UDP-glucuronate. UDP-glucose + H2O + 2 NAD+ <=> UDP-glucuronate + 2 NADH + 2 H+ (R00286, EC 1.1.1.22). Catalysed by UDPglucose 6-dehydrogenase: AK36_2886, AK36_4496, AK36_5960.
- D-Glucuronolactone <=> D-Glucarate. D-Glucuronolactone + NAD+ + 2 H2O <=> D-Glucarate + NADH + H+ (R02957, EC 1.2.1.3). Catalysed by aldehyde dehydrogenase (NAD+): AK36_1488, AK36_2171, AK36_5844, AK36_6024.
- D-Glucarate <=> 5-Dehydro-4-deoxy-D-glucarate. D-Glucarate <=> 5-Dehydro-4-deoxy-D-glucarate + H2O (R02752, EC 4.2.1.40). Catalysed by glucarate dehydratase: gudD (AK36_2765), AK36_546.
- 5-Dehydro-4-deoxy-D-glucarate <=> 2,5-Dioxopentanoate. 5-Dehydro-4-deoxy-D-glucarate <=> 2,5-Dioxopentanoate + H2O + CO2 (R02279, EC 4.2.1.41). Catalysed by 5-dehydro-4-deoxyglucarate dehydratase: kdgD (AK36_3198).
- 2,5-Dioxopentanoate <=> 2-Oxoglutarate. 2,5-Dioxopentanoate + NADP+ + H2O <=> 2-Oxoglutarate + NADPH + H+ (R00264, EC 1.2.1.26, 1.2.1.3). Catalysed by aldehyde dehydrogenase (NAD+): AK36_1488, AK36_2171, AK36_5844, AK36_6024; 2,5-dioxopentanoate dehydrogenase: AK36_3197, AK36_4219.
- 5-Dehydro-4-deoxy-D-glucarate <=> 2-Hydroxy-3-oxopropanoate + Pyruvate. 5-Dehydro-4-deoxy-D-glucarate <=> Pyruvate + 2-Hydroxy-3-oxopropanoate (R02754, EC 4.1.2.20). Catalysed by 2-dehydro-3-deoxyglucarate aldolase: AK36_801.
- 2-Hydroxy-3-oxopropanoate + Pyruvate <=> 2-Dehydro-3-deoxy-D-glucarate (R03277, EC 4.1.2.20). Catalysed by 2-dehydro-3-deoxyglucarate aldolase: AK36_801.
- D-Glucarate <=> 2-Dehydro-3-deoxy-D-glucarate. D-Glucarate <=> 2-Dehydro-3-deoxy-D-glucarate + H2O (R08056, EC 4.2.1.40). Catalysed by glucarate dehydratase: gudD, AK36_546.
- 2-Dehydro-3-deoxy-L-arabinonate <=> 2,5-Dioxopentanoate. 2-Dehydro-3-deoxy-L-arabinonate <=> 2,5-Dioxopentanoate + H2O (R02278, EC 4.2.1.43). Catalysed by 2-keto-3-deoxy-L-arabinonate dehydratase: araD (AK36_4877).
- D-Galacturonate => D-Galactaro-1,5-lactone. D-Galacturonate + NAD+ <=> D-Galactaro-1,5-lactone + NADH + H+ (R10841, EC 1.1.1.203). Catalysed by uronate dehydrogenase: AK36_4725.
- L-Arabinose <=> L-Arabinono-1,4-lactone. L-Arabinose + NAD+ <=> L-Arabinono-1,4-lactone + NADH + H+ (R01757, EC 1.1.1.376). Catalysed by L-arabinose 1-dehydrogenase: AK36_4876.
- L-Arabinono-1,4-lactone <=> L-Arabinonate. L-Arabinono-1,4-lactone + H2O <=> L-Arabinonate (R02526, EC 3.1.1.15). Catalysed by L-arabinonolactonase: AK36_4872.
- L-Arabinonate <=> 2-Dehydro-3-deoxy-L-arabinonate. L-Arabinonate <=> 2-Dehydro-3-deoxy-L-arabinonate + H2O (R02522, EC 4.2.1.25). Catalysed by L-arabonate dehydrase: AK36_4879.
- D-Galactarate <=> 5-Dehydro-4-deoxy-D-glucarate. D-Galactarate <=> 5-Dehydro-4-deoxy-D-glucarate + H2O (R05608, EC 4.2.1.42). Catalysed by galactarate dehydratase: garD (AK36_3199).
- L-Arabinose <=> L-Arabinono-1,4-lactone. L-Arabinose + NADP+ <=> L-Arabinono-1,4-lactone + NADPH + H+ (R10787, EC 1.1.1.376). Catalysed by L-arabinose 1-dehydrogenase: AK36_4876.

The pathway described above: Ascorbate and aldarate metabolism - Burkholderia vietnamiensis LMG 10929
KEGG pathway bve00053
Class: Metabolism > Carbohydrate metabolism
